Cardiolipin Biosynthesis CL(14:0/20:3(11Z,14Z,17Z)/18:1(9Z)/20:4(5Z,8Z,11Z,14Z)) (SMP0201923, PW203616)

Organism: Homo sapiens
Category: Metabolic

Reactions among these elements:
1. Dihydroxyacetone phosphate + NADH => Glycerol 3-phosphate + NAD; catalyst: Glycerol-3-phosphate dehydrogenase [NAD(+)], cytoplasmic (GPD1)
2. Tetradecanoyl-CoA  + Glycerol 3-phosphate => Coenzyme A + LysoPA(14:0/0:0); catalyst: Glycerol-3-phosphate acyltransferase (GPAM), glycerol-3-phosphate acyltransferase

Proteins:
Glycerol-3-phosphate dehydrogenase [NAD(+)], cytoplasmic (GPD1, P21695); 1-Acyl-sn-glycerol-3-phosphate acyltransferase epsilon (AGPAT5, Q9NUQ2); Phosphatidate cytidylyltransferase 2 (CDS2, O95674); CDP-diacylglycerol--glycerol-3-phosphate 3-phosphatidyltransferase, mitochondrial (PGS1, Q32NB8); Phosphatidylglycerophosphatase and protein-tyrosine phosphatase 1 (PTPMT1, Q8WUK0); Cardiolipin synthase (CRLS1, Q9UJA2); Glycerol-3-phosphate acyltransferase

Genes in the diagram:
GPAM

Metabolites:
CDP-DG(18:1(9Z)/20:4(5Z,8Z,11Z,14Z)); Coenzyme A; Cytidine monophosphate; Cytidine triphosphate; Dihydroxyacetone phosphate; Eicosatrienoyl-CoA; Glycerol 3-phosphate; Hydrogen Ion; LysoPA(14:0/0:0); NAD; NADH; PG(16:0/16:0); Phosphate; Pyrophosphate; Tetradecanoyl-CoA ; Water

Description:
Cardiolipin (CL) is an important component of the inner mitochondrial membrane where it constitutes about 20% of the total lipid composition. It is essential for the optimal function of numerous enzymes that are involved in mitochondrial energy metabolism (Wikipedia). Cardiolipin biosynthesis occurs mainly in the mitochondria, but there also exists an alternative synthesis route for CDP-diacylglycerol that takes place in the endoplasmic reticulum. This second route may supplement this pathway. All membrane-localized enzymes are coloured dark green in the image. First, dihydroxyacetone phosphate (or glycerone phosphate) from glycolysis is used by the cytosolic enzyme glycerol-3-phosphate dehydrogenase [NAD(+)] to synthesize sn-glycerol 3-phosphate. Second, the mitochondrial outer membrane enzyme glycerol-3-phosphate acyltransferase esterifies an acyl-group to the sn-1 position of sn-glycerol 3-phosphate to form 1-acyl-sn-glycerol 3-phosphate (lysophosphatidic acid or LPA). Third, the enzyme 1-acyl-sn-glycerol-3-phosphate acyltransferase converts LPA into phosphatidic acid (PA or 1,2-diacyl-sn-glycerol 3-phosphate) by esterifying an acyl-group to the sn-2 position of the glycerol backbone. PA is then transferred to the inner mitochondrial membrane to continue cardiolipin synthesis. Fourth, magnesium-dependent phosphatidate cytidylyltransferase catalyzes the conversion of PA into CDP-diacylglycerol. Fifth, CDP-diacylglycerol--glycerol-3-phosphate 3-phosphatidyltransferase synthesizes phosphatidylglycerophosphate (PGP). Sixth, phosphatidylglycerophosphatase and protein-tyrosine phosphatase dephosphorylates PGP to form phosphatidylglycerol (PG). Last, cardiolipin synthase catalyzes the synthesis of cardiolipin by transferring a phosphatidyl group from a second CDP-diacylglycerol to PG. It requires a divalent metal cation cofactor.

References:
PMID 16678169, PMID 21173190, PMID 22409430, PMID 18238778, PMID 16460752, PMID 24549054, PMID 7772607, PMID 14702039, PMID 17974005